Inositol phosphate metabolism in Campylobacter coli LMG 9860
Subsystem of AGORA2 Campylobacter coli LMG 9860, a genome-scale metabolic model of Campylobacter coli LMG 9860, version 2.01. It holds 5 reactions and 6 genes.

1. 1-Phosphatidyl-1D-Myo-Inositol-3, 4-Bisphosphate 4-Phosphohydrolase, EC 3.1.3.66
   Water + 1-phosphatidyl-1D-myo-inositol 3,4-bisphosphate(5-) → 1-phosphatidyl-1D-myo-inositol 3-phosphate(3-) + hydrogenphosphate  (cytosol)
   Genes: CCO88_RS01850

2. Inositol-1, 4, 5-Trisphosphate 3-Kinase
   ATP + 1D-myo-inositol 1,4,5-trisphosphate(6-) → ADP + proton + 1D-myo-inositol 1,3,4,5-tetrakisphosphate(8-)  (cytosol)
   Genes: CCO88_RS08290 or FOC43_RS03620 [WP_002776725.1]

3. Inositol-3, 4-Bisphosphate 4-Phosphatase, EC 3.1.3.66
   Water + 1D-myo-Inositol 3,4-bisphosphate → 1D-myo-inositol 3-phosphate(2-) + hydrogenphosphate  (cytosol)
   Genes: CCO88_RS01850

4. myo-Inositol-hexakisphosphate 6-phosphohydrolase
   Water + myo-inositol hexakisphosphate(12-) ⇌ myo-inositol 1,3,4,5,6-pentakisphosphate(10-) + hydrogenphosphate  (cytosol)
   Genes: CCO88_RS04105 or CCO88_RS07960

5. ATP:1-phosphatidyl-1D-myo-inositol-4-phosphate 5-phosphotransferase
   ATP + 1-phosphatidyl-1D-myo-inositol 4-phosphate(3-) ⇌ ADP + proton + phosphatidylinositol 4,5-bisphosphate  (cytosol)
   Genes: FOC43_RS05530 [WP_002778323.1]

Genes: CCO88_RS01850, CCO88_RS08290, FOC43_RS03620, CCO88_RS04105, CCO88_RS07960, FOC43_RS05530